One subsystem of AGORA 1.03 Fusobacterium mortiferum ATCC 9817, a genome-scale metabolic model of Fusobacterium mortiferum ATCC 9817: 4 reactions and 1 gene.

1. Glycochenodeoxycholate hydrolysis by bile salt hydrolase (EC 3.5.1.24)
   glycochenodeoxycholate + H2O => chenodeoxycholate + Glycine + H+  (extracellular space)
   Genes: 469616.3.peg.133

2. Glycocholate hydrolysis by bile salt hydrolase (EC 3.5.1.24)
   glycocholate + H2O => Cholate + Glycine + H+  (extracellular space)
   Genes: 469616.3.peg.133

3. Taurochenodeoxycholate hydrolysis by bile salt hydrolase (EC 3.5.1.24, EC 3.5.1.74)
   H2O + taurochenodeoxycholate => chenodeoxycholate + H+ + Taurine  (extracellular space)
   Genes: 469616.3.peg.133

4. Taurocholate hydrolysis by bile salt hydrolase (EC 3.5.1.24)
   H2O + taurocholate => Cholate + H+ + Taurine  (extracellular space)
   Genes: 469616.3.peg.133

Subsystem: Bile acid metabolism